Glycerolipid metabolism in Aliivibrio salmonicida
Subsystem of Aliivibrio_salmonicida_A_A25_bc69_testmultiplegenomes (TheMEMOLab/SalmonMicrobialGenomeAtlas_SMGA), a genome-scale metabolic model of Aliivibrio salmonicida. It holds 3 reactions and 8 genes.
The model file names no subsystems; reactions are grouped by the subsystem or pathway that their identifiers have in BiGG, VMH, KEGG or MetaCyc, so a group may be only a fragment of its pathway.

1. ATP glycerol 3 phosphotransferase, EC 2.7.1.30
   ATP + Glycerol -> H+ + ADP + Glycerol 3-phosphate  (cytosol)
   Genes: Aliivibrio_salmonicida_A_A25_bc69__testmultiplegenomes.RAST.CDS.3416

2. Glycerol NAD plus oxidoreductase, EC 1.1.1.-, 1.1.1.1, 1.1.1.21
   NAD+ + Glycerol <-> H+ + NADH + D-Glyceraldehyde  (cytosol)
   Genes: Aliivibrio_salmonicida_A_A25_bc69__testmultiplegenomes.RAST.CDS.1580 or Aliivibrio_salmonicida_A_A25_bc69__testmultiplegenomes.RAST.CDS.1682 or Aliivibrio_salmonicida_A_A25_bc69__testmultiplegenomes.RAST.CDS.1683 or Aliivibrio_salmonicida_A_A25_bc69__testmultiplegenomes.RAST.CDS.1901

3. D Glyceraldehyde NAD plus oxidoreductase, EC 1.2.1.3
   H2O + NAD+ + D-Glyceraldehyde -> 2 H+ + NADH + glyc_R  (cytosol)
   Genes: Aliivibrio_salmonicida_A_A25_bc69__testmultiplegenomes.RAST.CDS.1685 or Aliivibrio_salmonicida_A_A25_bc69__testmultiplegenomes.RAST.CDS.898 or Aliivibrio_salmonicida_A_A25_bc69__testmultiplegenomes.RAST.CDS.130